The Consensus Genome-Scale Metabolic Model of Yeast (hongzhonglu/digital_cell_course): Transport [m, mm]
Organism: Saccharomyces cerevisiae S288C
4 reactions and 2 genes.

reaction | equation | compartment | EC | gene rule | PMID
H+ transport, mitochondrion-mitochondrial membrane | H+ [mitochondrion] <=> H+ [mitochondrial membrane] | several | - | - | -
glycerol 3-phosphate transport, mitochondrion-mitochondrial membrane | glycerol 3-phosphate [mitochondrion] <=> glycerol 3-phosphate [mitochondrial membrane] | several | - | - | -
phosphate transport, mitochondrion-mitochondrial membrane | phosphate [mitochondrion] <=> phosphate [mitochondrial membrane] | several | - | PIC2 or MIR1 | -
diphosphate transport, mitochondrion-mitochondrial membrane | diphosphate [mitochondrion] <=> diphosphate [mitochondrial membrane] | several | - | - | -

Genes: PIC2, MIR1